One subsystem of AGORA 1.03 Bacillus megaterium DSM319, a genome-scale metabolic model of Bacillus megaterium DSM319: 7 reactions and 17 genes.

1. Adenosine phosphosulfate reductase (Menaquinol)
   Menaquinol 8 + Phosphoadenosine phosphosulfate -> 2 H+ + Menaquinone 8 + adenosine 3,5-bismonophosphate(4-) + Sulfite  (cytosol)
   Genes: 592022.4.peg.4894

2. Thiosulfate thiol sulfurtransferase
   2 Reduced glutathione + thiosulfate(2-) <-> Oxidized glutathione + Hydrogen sulfide + Sulfite  (cytosol)
   Genes: g.2568.peg.4036 or g.2568.peg.1600 or g.2568.peg.4680 or g.2568.peg.4153

3. Sulfate adenyltransferase, EC 2.7.7.4
   ATP + GTP + H2O + sulfate -> 5-adenylyl sulfate(2-) + GDP + phosphate + Diphosphate  (cytosol)
   Genes: 592022.4.peg.4892

4. Taurine dioxygenase, EC 1.14.11.17
   2-Oxoglutarate + O2 + Taurine -> Aminoacetaldehyde + CO2 + H+ + Sulfite + Succinate  (cytosol)
   Genes: g.2568.peg.2553

5. FMN-dependent monooxygenase taurine
   Reduced FMN + O2 + Taurine -> Aminoacetaldehyde + FMN + H2O + H+ + Sulfite  (cytosol)
   Genes: g.2568.peg.4770 or g.2568.peg.2663 or g.2568.peg.5177

6. AMP,sulfite:thioredoxin-disulfide oxidoreductase(adenosine-5-phosphosulfate-forming)
   H2O + Phosphoadenosine phosphosulfate + Reduced thioredoxin -> AMP + 2 H+ + phosphate + Sulfite + Oxidized thioredoxin  (cytosol)
   Genes: g.2568.peg.4551 and g.2568.peg.4551

7. Thioredoxin reductase (EC 1.8.1.9)
   H+ + NADPH + Oxidized thioredoxin <-> NADP+ + Reduced thioredoxin  (cytosol)
   Genes: g.2568.peg.4474 or g.2568.peg.4221 or g.2568.peg.3526 or g.2568.peg.190 or g.2568.peg.128 or g.2568.peg.1438

Subsystem: Sulfur metabolism